One subsystem of Path2Models BMID000000141774, a genome-scale metabolic model of Polaromonas sp. (strain JS666 / ATCC BAA-500): 3 reactions and 3 genes.
The model assigns no subsystems; reactions are grouped by the KEGG pathway of their KEGG reaction, so a group may be only a fragment of its pathway. Arrows are two-way because the pipeline did not curate directions.

reaction | equation | compartment | EC | gene rule | PMID
L-Valine:2-oxoglutarate aminotransferase | 3-methyl-2-oxobutanoate + L-glutamate <-> L-valine zwitterion + 2-oxoglutarate | intracellular | 2.6.1.42, 2.6.1.6 | Bpro_0203 or Bpro_2189 or MetaCyc_GHI4_924_MONOMER | -
L-Isoleucine:2-oxoglutarate aminotransferase | 2-oxoglutarate + L-isoleucine zwitterion <-> (S)-3-methyl-2-oxovalerate + L-glutamate | intracellular | 2.6.1.42, 2.6.1.67 | Bpro_0203 or MetaCyc_GHI4_924_MONOMER | -
L-Leucine:2-oxoglutarate aminotransferase | 4-methyl-2-oxopentanoate + L-glutamate <-> L-leucine zwitterion + 2-oxoglutarate | intracellular | 2.6.1.42, 2.6.1.6, 2.6.1.67 | Bpro_0203 or MetaCyc_GHI4_924_MONOMER | -

Genes: Bpro_0203, Bpro_2189, MetaCyc_GHI4_924_MONOMER

Subsystem: Glucosinolate biosynthesis